One carbon pool by folate in an organism or community that the file does not name
Subsystem of 2015_07_07_model (marichards/methanococcus), a genome-scale metabolic model of an organism or community that the file does not name. It holds 3 reactions and 1 gene.
The model file names no subsystems; reactions are grouped by the subsystem or pathway that their identifiers have in BiGG, VMH, KEGG or MetaCyc, so a group may be only a fragment of its pathway.

1. 5,6,7,8-Tetrahydrofolate:NADP+ oxidoreductase (rxn00686_c0), EC 1.5.1.3
   H + NADPH + Dihydrofolate → NADP + Tetrahydrofolate  (cytosol)

2. 5-methyltetrahydrofolate:NAD+ oxidoreductase (rxn04954_c0), EC 1.5.1.20
   H + NADH + 5-10-Methylenetetrahydrofolate → NAD + 5-Methyltetrahydrofolate  (cytosol)
   Genes: mmp0981

3. dihydrofolate reductase (rxn12649_c0), EC 1.5.1.3
   2 H + 2 NADPH + Folate → 2 NADP + Tetrahydrofolate  (cytosol)